Terpenoid backbone biosynthesis in Phocaeicola coprophilus
Subsystem of 387090.0 (lanl/friendlyNets), a genome-scale metabolic model of Phocaeicola coprophilus. It holds 13 reactions and 7 genes.
The model file names no subsystems; reactions are grouped by the subsystem or pathway that their identifiers have in BiGG, VMH, KEGG or MetaCyc, so a group may be only a fragment of its pathway.

- 2-C-methyl-D-erythritol4-phosphate + NADP ⇌ NADPH + H+ + 1-deoxy-D-xylulose5-phosphate in the cytosol. 1-Deoxy-D-xylulose-5-phosphate isomeroreductase (EC 1.1.1.267), encoded by QRO24645.1.
- CTP + 2-C-methyl-D-erythritol4-phosphate → PPi + 4--cytidine5-diphospho-2-C-methyl-D-erythritol in the cytosol. CTP: 2-C-Methyl-D-erythritol 4-phosphate cytidylyltransferase (EC 2.7.7.60), encoded by QRO24829.1.
- 4--cytidine5-diphospho-2-C-methyl-D-erythritol + ATP → ADP + H+ + 2-phospho-4--cytidine5-diphospho-2-C-methyl-D-erythritol in the cytosol. ATP:4-(Cytidine 5'-diphospho)-2-C-methyl-D-erythritol 2-phosphotransferase (EC 2.7.1.148), encoded by QRO25427.1.
- 2-phospho-4--cytidine5-diphospho-2-C-methyl-D-erythritol ⇌ 2-C-methyl-D-erythritol2-4-cyclodiphosphate + CMP in the cytosol. 2-Phospho-4-(cytidine 5'-diphospho)-2-C-methyl-D-erythritol CMP-lyase (cyclizing) (EC 4.6.1.12), encoded by QRO24630.1.
- 2 H+ + 2-C-methyl-D-erythritol2-4-cyclodiphosphate + 2 Reducedferredoxin → H2O + 1-Hydroxy-2-methyl-2-butenyl 4-diphosphate + 2 Oxidizedferredoxin in the cytosol. (E)-4-hydroxy-3-methylbut-2-en-1-yl-diphosphate:oxidized ferredoxinoxidoreductase (hydrating) (EC 1.17.7.1), no gene assigned.
- 1-Hydroxy-2-methyl-2-butenyl 4-diphosphate + NADH + H+ → H2O + NAD + DMAPP in the cytosol. 1-hydroxy-2-methyl-2-(E)-butenyl 4-diphosphate reductase (dmpp) (EC 1.17.1.2), encoded by QRO24753.1.
- Isopentenyldiphosphate ⇌ DMAPP in the cytosol. Isopentenyl-diphosphate delta3-delta2-isomerase (EC 5.3.3.2), encoded by QRO26317.1.
- Isopentenyldiphosphate + DMAPP → Geranyldiphosphate + PPi + H+ in the cytosol. Dimethylallyl-diphosphate:isopentenyl-diphosphate (EC 2.5.1.1), no gene assigned.
- Isopentenyldiphosphate + Geranyldiphosphate → PPi + H+ + Farnesyldiphosphate in the cytosol. Geranyl-diphosphate:isopentenyl-diphosphate geranyltrans-transferase (EC 2.5.1.10), no gene assigned.
- Isopentenyldiphosphate + Farnesyldiphosphate → Geranylgeranyl diphosphate + PPi + H+ in the cytosol. trans,trans-Farnesyl-diphosphate:isopentenyl-diphosphate farnesyltranstransferase (EC 2.5.1.29), encoded by QRO24756.1.
- 4 Isopentenyldiphosphate + Farnesyldiphosphate → 4 PPi + 4 H+ + all-trans-Heptaprenyl diphosphate in the cytosol. (2E,6E)-farnesyl-diphosphate:isopentenyl-diphosphate farnesyltranstransferase (adding 4 isopentenyl units) (EC 2.5.1.30), no gene assigned.
- NADPH + H+ + 1-Hydroxy-2-methyl-2-butenyl 4-diphosphate → H2O + NADP + Isopentenyldiphosphate in the cytosol. isopentenyl-diphosphate:NAD(P)+ oxidoreductase (EC 1.17.1.2), encoded by QRO24753.1.
- 7 Isopentenyldiphosphate + trans,trans,cis-Geranylgeranyl diphosphate → 7 PPi + 7 H+ + Bactoprenyl diphosphate in the cytosol. (2E,6E)-farnesyl-diphosphate:isopentenyl-diphosphate cistransferase (adding 8 isopentenyl units) (EC 2.5.1.31), no gene assigned.